AGORA2 Lactobacillus crispatus CTV 05: Pyrimidine catabolism
Organism: Lactobacillus crispatus CTV 05
3 reactions and 4 genes.
Reactions are grouped by the subsystem they have in other AGORA2 strains.

1. dCMP deaminase irreversible (DCMPDAi)
   dCMP + H2O + H+ => dUMP + Ammonium  (cytoplasm)
   Genes: LBKG_RS08755

2. DUTP Diphosphatase (DUTPDP), EC 3.6.1.-, 3.6.1.23, 3.6.1.9
   dUTP + H2O => dUMP + H+ + Diphosphate  (cytoplasm)
   Genes: LBKG_RS06680

3. Pyrimidine-Nucleoside Phosphorylase (Uracil) (PYNP2r), EC 2.4.2.2, 2.4.2.3
   phosphate + Uridine <=> alpha-D-Ribose 1-phosphate + uracil  (cytoplasm)
   Genes: LBKG_RS03190 or LBKG_RS03195